One subsystem of filtered-Reactions.tbl (DriesClose/Validation-PaRMMoSaHN), a genome-scale metabolic model of an organism or community that the file does not name: 3 reactions and 3 genes.

- Pyruvate + H+ + Glyceraldehyde3-phosphate → CO2 + 1-deoxy-D-xylulose5-phosphate in the cytosol. 1-Deoxy-D-xylulose-5-phosphate pyruvate-lyase (carboxylating) (EC 2.2.1.7, 4.1.3.37), encoded by NOEMGP_07470. KEGG R05636; MetaNetX MNXR97831.
- L-Cysteine + a [ThiI sulfur-carrier protein]-L-cysteine → L-Alanine + a ThiI persulfide in the cytosol. RXN-9787 (EC 2.8.1.7), encoded by NOEMGP_18350 or NOEMGP_21755.
- 2 Reducedferredoxin + a ThiI persulfide + Adenylated-ThiS-Proteins → AMP + 2 Oxidizedferredoxin + a [ThiI sulfur-carrier protein]-L-cysteine + C-terminal Gly-NH-CH(2)-C(O)SH residue in the cytosol. RXN-9788 (EC 2.8.1.7), encoded by NOEMGP_18350 or NOEMGP_21755.

Subsystem: thiazole component of thiamine diphosphate biosynthesis II